WholeCellRBC (SBRG/MASSpy): Cofactor and Prosthetic Group Biosynthesis
Organism: an organism or community that the file does not name
3 reactions.
The model file names no subsystems; reactions are grouped by the subsystem or pathway that their identifiers have in BiGG, VMH, KEGG or MetaCyc, so a group may be only a fragment of its pathway.

1. Gamma-glutamylcysteine synthetase (GLUCYS), EC 6.3.2.2
   ATP + L-Cysteine + L-Glutamate <=> ADP + Gamma-L-Glutamyl-L-cysteine + H+ + phosphate  (cytosol)

2. Glutathione synthetase (GTHS), EC 6.3.2.3
   ATP + Gamma-L-Glutamyl-L-cysteine + Glycine <=> ADP + Reduced glutathione + H+ + phosphate  (cytosol)

3. Glutathione oxidoreductase (GTHOr), EC 1.8.1.7
   Oxidized glutathione + H+ + NADPH <=> 2 Reduced glutathione + NADP+  (cytosol)